# Cardiolipin Biosynthesis CL(13:0/20:0/21:0/a-25:0) (PW197530)

Organism: Homo sapiens
Category: Metabolic

## Summary
Cardiolipin (CL) is an important component of the inner mitochondrial membrane where it constitutes about 20% of the total lipid composition. It is essential for the optimal function of numerous enzymes that are involved in mitochondrial energy metabolism (Wikipedia). Cardiolipin biosynthesis occurs mainly in the mitochondria, but there also exists an alternative synthesis route for CDP-diacylglycerol that takes place in the endoplasmic reticulum. This second route may supplement this pathway. All membrane-localized enzymes are coloured dark green in the image. First, dihydroxyacetone phosphate (or glycerone phosphate) from glycolysis is used by the cytosolic enzyme glycerol-3-phosphate dehydrogenase [NAD(+)] to synthesize sn-glycerol 3-phosphate. Second, the mitochondrial outer membrane enzyme glycerol-3-phosphate acyltransferase esterifies an acyl-group to the sn-1 position of sn-glycerol 3-phosphate to form 1-acyl-sn-glycerol 3-phosphate (lysophosphatidic acid or LPA). Third, the enzyme 1-acyl-sn-glycerol-3-phosphate acyltransferase converts LPA into phosphatidic acid (PA or 1,2-diacyl-sn-glycerol 3-phosphate) by esterifying an acyl-group to the sn-2 position of the glycerol backbone. PA is then transferred to the inner mitochondrial membrane to continue cardiolipin synthesis. Fourth, magnesium-dependent phosphatidate cytidylyltransferase catalyzes the conversion of PA into CDP-diacylglycerol. Fifth, CDP-diacylglycerol--glycerol-3-phosphate 3-phosphatidyltransferase synthesizes phosphatidylglycerophosphate (PGP). Sixth, phosphatidylglycerophosphatase and protein-tyrosine phosphatase dephosphorylates PGP to form phosphatidylglycerol (PG). Last, cardiolipin synthase catalyzes the synthesis of cardiolipin by transferring a phosphatidyl group from a second CDP-diacylglycerol to PG. It requires a divalent metal cation cofactor.

## References
PMID 16678169, PMID 21173190, PMID 22409430, PMID 18238778, PMID 16460752